2702.478 (emmamglass/bacterialvaginosis_interactions): Chloroalkane and chloroalkene degradation
Organism: Gardnerella vaginalis
3 reactions and 3 genes.
The model file names no subsystems; reactions are grouped by the subsystem or pathway that their identifiers have in BiGG, VMH, KEGG or MetaCyc, so a group may be only a fragment of its pathway.
Identifiers like cyp:PCC8801_1785 are KEGG genes, often of other species, which seem to stand in for this genome's matching genes.

1. Reduced Ferredoxin:Acetylene Oxidoreductase (Atp-Hydrolysing) (rxn06926_c), EC 1.18.6.1
   Ethyne + H2O + ATP + H+ + Reducedferredoxin ⇌ Ethylene + ADP + Phosphate + Oxidizedferredoxin  (cytosol)
   Genes: cyp:PCC8801_1785

2. cis-3-Chloro-2-propene-1-ol:NAD+ oxidoreductase (rxn14089_c), EC 1.1.1.1
   cis-3-Chloro-2-propene-1-ol + NAD ⇌ cis-3-Chloroallyl aldehyde + NADH + H+  (cytosol)
   Genes: gvh:HMPREF9231_0240 or gvg:HMPREF0421_20841

3. rxn04782 (rxn04782_c), EC 4.1.1.-
   H+ + 3-Oxopropanoate ⇌ CO2 + Acetaldehyde  (cytosol)

Genes: cyp:PCC8801_1785, gvh:HMPREF9231_0240, gvg:HMPREF0421_20841